# Cardiolipin Biosynthesis CL(16:1(9Z)/20:3(5Z,8Z,11Z)/20:3(5Z,8Z,11Z)/20:3(8Z,11Z,14Z)) (SMP0084342, PW085360)

Organism: Caenorhabditis elegans
Category: Metabolite Pathway / Metabolic

## Description
Cardiolipin (CL) is an important component of the inner mitochondrial membrane where it constitutes about 20% of the total lipid composition. It is essential for the optimal function of numerous enzymes that are involved in mitochondrial energy metabolism (Wikipedia). Cardiolipin biosynthesis occurs mainly in the mitochondria, but there also exists an alternative synthesis route for CDP-diacylglycerol that takes place in the endoplasmic reticulum. This second route may supplement this pathway. All membrane-localized enzymes are coloured dark green in the image. First, dihydroxyacetone phosphate (or glycerone phosphate) from glycolysis is used by the cytosolic enzyme glycerol-3-phosphate dehydrogenase [NAD(+)] to synthesize sn-glycerol 3-phosphate. Second, the mitochondrial outer membrane enzyme glycerol-3-phosphate acyltransferase esterifies an acyl-group to the sn-1 position of sn-glycerol 3-phosphate to form 1-acyl-sn-glycerol 3-phosphate (lysophosphatidic acid or LPA). Third, the enzyme 1-acyl-sn-glycerol-3-phosphate acyltransferase converts LPA into phosphatidic acid (PA or 1,2-diacyl-sn-glycerol 3-phosphate) by esterifying an acyl-group to the sn-2 position of the glycerol backbone. PA is then transferred to the inner mitochondrial membrane to continue cardiolipin synthesis. Fourth, magnesium-dependent phosphatidate cytidylyltransferase catalyzes the conversion of PA into CDP-diacylglycerol. Fifth, CDP-diacylglycerol--glycerol-3-phosphate 3-phosphatidyltransferase synthesizes phosphatidylglycerophosphate (PGP). Sixth, phosphatidylglycerophosphatase and protein-tyrosine phosphatase dephosphorylates PGP to form phosphatidylglycerol (PG). Last, cardiolipin synthase catalyzes the synthesis of cardiolipin by transferring a phosphatidyl group from a second CDP-diacylglycerol to PG.

## Proteins
Probable glycerol-3-phosphate dehydrogenase 2 (gpdh-2, P34517); Probable cardiolipin synthase (CMP-forming) (crls-1, O01916); Uncharacterized protein (F13D11.3, Q19388); CDP-diacylglycerol--glycerol-3-phosphate 3-phosphatidyltransferase (pgs-1, Q9BL79); Phosphatidate cytidylyltransferase (cdgs-1, P53439); Putative 1-acyl-sn-glycerol-3-phosphate acyltransferase acl-1 (acl-1, Q93841); Probable glycerol-3-phosphate acyltransferase, mitochondrial (acl-6, Q22949)

## Metabolites
CDP-DG(16:1(9Z)/20:3(5Z,8Z,11Z)); CDP-DG(20:3(5Z,8Z,11Z)/20:3(8Z,11Z,14Z)); CL(16:1(9Z)/20:3(5Z,8Z,11Z)/20:3(5Z,8Z,11Z)/20:3(8Z,11Z,14Z)); Coenzyme A; Cytidine monophosphate; Cytidine triphosphate; Dihydroxyacetone phosphate; Glycerol 3-phosphate; Hydrogen Ion; LPA(16:1(9Z)/0:0); Meadoyl-CoA; NAD; NADH; PA(16:1(9Z)/20:3(5Z,8Z,11Z)); PG(16:1(9Z)/20:3(5Z,8Z,11Z)); PGP(16:1(9Z)/20:3(5Z,8Z,11Z)); Palmitoleyl-CoA; Phosphate; Pyrophosphate; Water

## Reactions and transport
1. NADH + Dihydroxyacetone phosphate + Hydrogen Ion => NAD + Glycerol 3-phosphate; enzyme: Glycerol-3-phosphate dehydrogenase [NAD(+)], cytoplasmic (gpdh-2)
2. Palmitoleyl-CoA + Glycerol 3-phosphate => Coenzyme A + LPA(16:1(9Z)/0:0); enzyme: Probable glycerol-3-phosphate acyltransferase, mitochondrial (acl-6)
3. LPA(16:1(9Z)/0:0) + Meadoyl-CoA => Coenzyme A + PA(16:1(9Z)/20:3(5Z,8Z,11Z)); enzyme: Putative 1-acyl-sn-glycerol-3-phosphate acyltransferase acl-1 (acl-1)
4. Transport: PA(16:1(9Z)/20:3(5Z,8Z,11Z)) [Mitochondrial Outer Membrane] => PA(16:1(9Z)/20:3(5Z,8Z,11Z)) [Mitochondrial Inner Membrane]
5. Cytidine triphosphate + PA(16:1(9Z)/20:3(5Z,8Z,11Z)) => CDP-DG(16:1(9Z)/20:3(5Z,8Z,11Z)) + Pyrophosphate; enzyme: Phosphatidate cytidylyltransferase (cdgs-1); EC 2.7.7.41
6. CDP-DG(16:1(9Z)/20:3(5Z,8Z,11Z)) + Glycerol 3-phosphate => Cytidine monophosphate + PGP(16:1(9Z)/20:3(5Z,8Z,11Z)); enzyme: CDP-diacylglycerol--glycerol-3-phosphate 3-phosphatidyltransferase (pgs-1); EC 2.7.8.5
7. Water + PGP(16:1(9Z)/20:3(5Z,8Z,11Z)) => PG(16:1(9Z)/20:3(5Z,8Z,11Z)) + Phosphate; enzyme: Uncharacterized protein (F13D11.3)
8. PG(16:1(9Z)/20:3(5Z,8Z,11Z)) + CDP-DG(20:3(5Z,8Z,11Z)/20:3(8Z,11Z,14Z)) => Cytidine monophosphate + CL(16:1(9Z)/20:3(5Z,8Z,11Z)/20:3(5Z,8Z,11Z)/20:3(8Z,11Z,14Z)); enzyme: Probable cardiolipin synthase (CMP-forming) (crls-1)

## Linked pathways
Glycolysis via Dihydroxyacetone phosphate

## References
PMID 22409430, PMID 28978773, PMID 26121959, PMID 7906398, PMID 9851916, PMID 24449268